AGORA2 Streptococcus mutans U2B: genome-scale metabolic model of Streptococcus mutans U2B (version 2.01)
AGORA2 reconstructs the metabolism of human-associated microbes: drafts from KBase/ModelSEED refined with the DEMETER pipeline (Heinken et al. 2023, PMID 36658342).

The model has 1352 reactions, 1307 metabolites and 885 genes. Metabolites by compartment: cytosol 1155, extracellular space 152.

Subsystems (reactions, genes):
- Exchange/demand reaction: 163, 123
- Transport, extracellular: 145, 107
- Glycerophospholipid metabolism: 130, 35
- Fatty acid synthesis: 97, 5
- Cell wall biosynthesis: 61, 35
- Nucleotide interconversion: 55, 46
- Glycolysis/gluconeogenesis: 30, 46
- Xenobiotics metabolism: 27, 17
- Valine, leucine, and isoleucine metabolism: 26, 20
- Folate metabolism: 26, 30
- Methionine and cysteine metabolism: 25, 33
- Pyrimidine synthesis: 22, 16
- Arginine and proline metabolism: 20, 22
- Starch and sucrose metabolism: 20, 14
- Peptide metabolism: 18, 3
- Purine catabolism: 17, 19
- Pyruvate metabolism: 17, 29
- Ubiquinone and other terpenoid-quinone biosynthesis: 16, 2
- Tryptophan metabolism: 15, 16
- Flavonoid, isoflavonoid, and polyphenol metabolism: 15, 15
- Histidine metabolism: 15, 16
- Pyrimidine catabolism: 15, 16
- Fructose and mannose metabolism: 14, 22
- NAD metabolism: 14, 16
- Glycine, serine, alanine, and threonine metabolism: 13, 15
- Pentose phosphate pathway: 13, 15
- Aminosugar metabolism: 12, 17
- Reactions with no subsystem: 12, 13
- Phenylalanine metabolism: 12, 17
- Lysine metabolism: 11, 12
- Plant polysaccharide degradation: 11, 6
- Purine synthesis: 11, 11
- CoA synthesis: 10, 11
- Galactose metabolism: 10, 15
- Pentose and glucuronate interconversions: 10, 13
- Vitamin B12 metabolism: 10, 1
- Fatty acid oxidation: 10, 7
- Citric acid cycle: 9, 12
- Propanoate metabolism: 8, 15
- Urea cycle: 8, 7
- Alanine and aspartate metabolism: 8, 8
- Glutamate metabolism: 8, 12
- Sulfur metabolism: 7, 11
- Heme synthesis: 7, 2
- Squalene and cholesterol synthesis: 7, 16
- Vitamin B6 metabolism: 6, 7
- Terpenoid backbone biosynthesis: 6, 3
- Vitamin B2 metabolism: 6, 14
- Miscellaneous: 6, 10
- Inositol phosphate metabolism: 6, 6
- Thiamine metabolism: 6, 10
- Tyrosine metabolism: 5, 12
- Beta-alanine metabolism: 5, 9
- Butanoate metabolism: 5, 9
- Glutathione metabolism: 5, 8
- O-glycan degradation: 5, 2
- Nucleotide salvage pathway: 4, 8
- N-glycan degradation: 4, 2
- Nucleotide sugar metabolism: 4, 8
- Tetrahydrobiopterin metabolism: 4, 4
- Cholesterol metabolism: 4, 3
- Lipopolysaccharide biosynthesis: 4, 6
- Vitamin A metabolism: 4, 5
- Unassigned: 4, 9
- Sphingolipid metabolism: 3, 1
- Biotin metabolism: 3, 5
- Glyoxylate and dicarboxylate metabolism: 3, 5
- Benzoate degradation: 2, 4
- Zeatin biosynthesis: 2, 2
- Aminobenzoate degradation: 2, 2
- Ascorbate and aldarate metabolism: 2, 3
- Atrazine degradation: 2, 2
- C5-branched dibasic acid metabolism: 2, 3
- Methane metabolism: 2, 2
- Bile acid metabolism: 2, 3
- tRNA Charging: 2, 1
- Histone phosphorylation: 2, 6
- Limonene and pinene degradation: 2, 2
- ROS detoxification: 2, 3
- Taurine and hypotaurine metabolism: 2, 2
- Steroid metabolism: 1, 1
- Toluene degradation: 1, 1
- Drug metabolism: 1, 1
- Geraniol degradation: 1, 2
- Biosynthesis of siderophore group nonribosomal peptides: 1, 2
- Primary amine metabolism: 1, 2
- Cyanoamino acid metabolism: 1, 2
- Oxidative phosphorylation: 1, 2
- Lipoate metabolism: 1, 1
- Carbon fixation in photosynthetic organisms: 1, 1
- Selenoamino acid metabolism: 1, 2
- Others: 1, 4
- CoA catabolism: 1, 1
- Bile acid synthesis: 1, 2